One subsystem of 180_genome (pavan-kumar-s/community_modelling), a genome-scale metabolic model of an organism or community that the file does not name: 3 reactions and 2 genes.

- HCN + Cysteine <-> H+ + H2S + L-3-Cyanoalanine in the cytosol. Cysteine hydrogen-sulfide-lyase (adding HCN) (EC 4.4.1.9), encoded by NODE_1_1472247_1471324 or NODE_2_211121_210195. KEGG R02846, R03524; MetaNetX MNXR107771.
- L-Cysteine + HCN -> H+ + H2S + L-3-Cyanoalanine in the cytosol. L-cysteine hydrogen-sulfide-lyase (adding HCN) (EC 4.4.1.9), encoded by NODE_1_1472247_1471324 or NODE_2_211121_210195. KEGG R02846, R03524; MetaNetX MNXR107771.
- HCN + D-Cysteine -> H+ + H2S + L-3-Cyanoalanine in the cytosol. Cysteine hydrogen-sulfide-lyase (adding HCN) (EC 4.4.1.9), encoded by NODE_1_1472247_1471324 or NODE_2_211121_210195.

Subsystem: cyanide degradation